One subsystem of 1118054.3 (emmamglass/ProbioticsAndWomensHealth), a genome-scale metabolic model of Brevibacillus massiliensis: 6 reactions and 10 genes.
The model file names no subsystems; reactions are grouped by the subsystem or pathway that their identifiers have in BiGG, VMH, KEGG or MetaCyc, so a group may be only a fragment of its pathway.
Identifiers like xhy:FZ025_16700 are KEGG genes, often of other species, which seem to stand in for this genome's matching genes.

1. (R)-Prunasin beta-D-glucohydrolase, EC 3.2.1.118
   H2O + (R)-Prunasin <=> Mandelonitrile + ALPHA-D-GLUCOSE  (cytosol)
   Genes: xhy:FZ025_16700 or amd:AMED_4002

2. amygdalin beta-glucosidase, EC 3.2.1.117
   (R)-Prunasin + ALPHA-D-GLUCOSE <=> (R)-Amygdalin + H2O  (cytosol)
   Genes: xhy:FZ025_16700 or amd:AMED_4002

3. alpha-Aminopropiononitrile aminohydrolase, EC 3.5.5.1
   alpha-Aminopropiononitrile + 2 H2O + H+ <=> NH3 + D-Alanine  (cytosol)
   Genes: bagr:BA6348_16400 or dpd:Deipe_0671

4. gamma-Amino-gamma-cyanobutanoate aminohydrolase, EC 3.5.5.1
   4-Amino-4-cyanobutanoic acid + 2 H2O <=> D-Glutamate + NH3  (cytosol)
   Genes: bagr:BA6348_16400 or dpd:Deipe_0671

5. (5-Glutamyl)-peptide:amino-acid 5-glutamyltransferase, EC 2.3.2.2
   L-3-Cyanoalanine + L-Glutamate <=> gamma-Glutamyl-beta-cyanoalanine + H2O  (cytosol)
   Genes: bagr:BA6348_12760 or bagr:BA6348_25795 or tum:CBW65_03350

6. Formamidase, EC 3.5.1.49
   H2O + Formamide => NH3 + Formate  (cytosol)
   Genes: vhl:BME96_15440 or bfm:BP422_15040 or kpul:GXN76_05065

Genes: xhy:FZ025_16700, amd:AMED_4002, bagr:BA6348_16400, dpd:Deipe_0671, bagr:BA6348_12760, bagr:BA6348_25795, tum:CBW65_03350, vhl:BME96_15440, bfm:BP422_15040, kpul:GXN76_05065

Subsystem: Cyanoamino acid metabolism